De Novo Triacylglycerol Biosynthesis TG(10:0/21:0/i-15:0) (SMP0031879, PW032778)

Organism: Homo sapiens
Category: Metabolic

Description
A triglyceride (TG, triacylglycerol, TAG, or triacylglyceride) is an ester derived from glycerol and three fatty acids. Triglycerides are the main constituents of body fat in humans and other animals, as well as vegetable fat. They are also present in the blood to enable the bidirectional transference of adipose fat and blood glucose from the liver, and are a major component of human skin oils. (Wikipedia) De novo biosynthesis of triglycerides is also known as the phosphatidic acid pathway, and it is mainly associated with the liver and adipose tissue. All membrane-localized enzymes are coloured dark green in the image. First, dihydroxyacetone phosphate (or glycerone phosphate) from glycolysis is used by the cytosolic enzyme glycerol-3-phosphate dehydrogenase [NAD(+)] to synthesize sn-glycerol 3-phosphate. Second, the mitochondrial outer membrane enzyme glycerol-3-phosphate acyltransferase esterifies an acyl-group to the sn-1 position of sn-glycerol 3-phosphate to form 1-acyl-sn-glycerol 3-phosphate (lysophosphatidic acid or LPA). The next three steps are localized to the endoplasmic reticulum membrane. The enzyme 1-acyl-sn-glycerol-3-phosphate acyltransferase converts LPA into phosphatidic acid (1,2-diacyl-sn-glycerol 3-phosphate) by esterifying an acyl-group to the sn-2 position of the glycerol backbone. Next, magnesium-dependent phosphatidate phosphatase catalyzes the conversion of phosphatidic acid into diacylglycerol. Last, the enzyme diacylglycerol O-acyltransferase synthesizes triacylglycerol from diacylglycerol and a fatty acyl-CoA.

Proteins
Glycerol-3-phosphate acyltransferase 1, mitochondrial (GPAM, Q9HCL2); Glycerol-3-phosphate dehydrogenase [NAD(+)], cytoplasmic (GPD1, P21695); 1-acyl-sn-glycerol-3-phosphate acyltransferase alpha (AGPAT1, Q99943); Diacylglycerol O-acyltransferase 1 (DGAT1, O75907); Phosphatidate phosphatase LPIN1 (LPIN1, Q14693)

Metabolites
Coenzyme A; DG(10:0/21:0/0:0); Decanoyl-CoA; Dihydroxyacetone phosphate; Glycerol 3-phosphate; Heneicosanoyl-CoA; Hydrogen Ion; Isopentadecanoyl-CoA; LPA(10:0/0:0); NAD; NADH; PA(10:0/21:0); Phosphate; TG(10:0/21:0/i-15:0); Water

Reactions
1. NADH + Dihydroxyacetone phosphate + Hydrogen Ion => NAD + Glycerol 3-phosphate; enzyme: Glycerol-3-phosphate dehydrogenase [NAD(+)], cytoplasmic (GPD1)
2. Decanoyl-CoA + Glycerol 3-phosphate => Coenzyme A + LPA(10:0/0:0); enzyme: Glycerol-3-phosphate acyltransferase 1, mitochondrial (GPAM)
3. Heneicosanoyl-CoA + LPA(10:0/0:0) => Coenzyme A + PA(10:0/21:0); enzyme: 1-acyl-sn-glycerol-3-phosphate acyltransferase alpha (AGPAT1)
4. Water + PA(10:0/21:0) => DG(10:0/21:0/0:0) + Phosphate; enzyme: Phosphatidate phosphatase LPIN1 (LPIN1)
5. DG(10:0/21:0/0:0) + Isopentadecanoyl-CoA => Coenzyme A + TG(10:0/21:0/i-15:0); enzyme: Diacylglycerol O-acyltransferase 1 (DGAT1)

Linked pathways
Glycolysis via Dihydroxyacetone phosphate

References
PMID 18238778, PMID 21873652, PMID 16214399, PMID 8944226, PMID 24549054, PMID 7772607, PMID 14702039, PMID 17974005